Thiamine metabolism in Acinetobacter baumannii AB 908 12
Subsystem of AGORA2 Acinetobacter baumannii AB 908 12, a genome-scale metabolic model of Acinetobacter baumannii AB 908 12, version 2.01. It holds 13 reactions and 14 genes.

- 5-amino-1-(5-phospho-D-ribosyl)imidazole + H2O → 4-Amino-5-hydroxymethyl-2-methylpyrimidine + glycolaldehyde + 0.5 O2 + phosphate in the cytosol. 4-amino-5-hydroxymethyl-2-methylpyrimidine synthetase, encoded by B762_RS0117905. MetaNetX MNXR80464.
- 4-Amino-5-hydroxymethyl-2-methylpyrimidine + ATP → 4-Amino-2-methyl-5-phosphomethylpyrimidine + ADP + H+ in the cytosol. hydroxymethylpyrimidine kinase (ATP) (EC 2.7.1.49), encoded by B762_RS0117470. MetaNetX MNXR2985.
- 4-Amino-2-methyl-5-phosphomethylpyrimidine + ATP → 2-Methyl-4-amino-5-hydroxymethylpyrimidine diphosphate + ADP in the cytosol. phosphomethylpyrimidine kinase (EC 2.7.4.7), encoded by 1221266.3.3385_18.peg. MetaNetX MNXR69768.
- 2-Methyl-4-amino-5-hydroxymethylpyrimidine diphosphate + 4-Methyl-5-(2-phosphoethyl)-thiazole + H+ → Diphosphate + Thiamin monophosphate in the cytosol. thiamine-phosphate diphosphorylase (EC 2.5.1.3), encoded by B762_RS0105940. MetaNetX MNXR55960.
- ATP + Thiamin monophosphate → ADP + Thiamine diphosphate in the cytosol. thiamine-phosphate kinase (EC 2.7.4.16), encoded by B762_RS0101220.
- 2-Methyl-4-amino-5-hydroxymethylpyrimidine diphosphate + 4-Methyl-5-[2-(phosphonooxy)ethyl]-1,3-thiazole-2-carboxylate + 2 H+ ⇌ CO2 + Diphosphate + Thiamin monophosphate in the cytosol. Thiamine-phosphate diphosphorylase, encoded by 1221266.3.1147_5.peg.
- 5-amino-1-(5-phospho-D-ribosyl)imidazole + H2O + NAD+ → 4-Amino-2-methyl-5-phosphomethylpyrimidine + 2 Formate + 3 H+ + NADH in the cytosol. 4-amino-2-methyl-5-phosphomethylpyrimidine synthetase, no gene assigned. MetaNetX MNXR68362.
- 5-amino-1-(5-phospho-D-ribosyl)imidazole + S-Adenosyl-L-methionine → 4-Amino-2-methyl-5-phosphomethylpyrimidine + carbon monoxide + 5-Deoxyadenosine + Formate + 2 H+ + L-methionine in the cytosol. 4-amino-2-methyl-5-phosphomethylpyrimidine synthetase, encoded by 1221266.3.3470_16.peg.
- Glycine + O2 → Hydrogen peroxide + Iminoglycine in the cytosol. Glycine oxidase (EC 1.4.3.19), encoded by 1221266.3.913.peg. MetaNetX MNXR94114.
- 1-deoxy-D-xylulose 5-phosphate + Iminoglycine + Thiocarboxy-[ThiS protein] ⇌ 2-[(2R,5Z)-2-Carboxy-4-methylthiazol-5(2H)-ylidene]ethyl phosphate + 2 H2O + H+ + [ThiS protein] in the cytosol. Thiazole synthase, encoded by 1221266.3.2705.peg.
- Glycine + H2O + O2 → glyoxylate + Hydrogen peroxide + Ammonium in the cytosol. Glycine oxidase (EC 1.4.3.19, 1.4.3.3), encoded by B762_RS0104715.
- 4-Methyl-5-(2-hydroxyethyl)-thiazole + ATP → 4-Methyl-5-(2-phosphoethyl)-thiazole + ADP + H+ in the cytosol. hydroxyethylthiazole kinase (EC 2.7.1.50), encoded by B762_RS0103440. MetaNetX MNXR2946.
- ATP + L-cysteine + 1-deoxy-D-xylulose 5-phosphate + L-tyrosine → 4-Hydroxy-benzyl alcohol + 4-Methyl-5-(2-phosphoethyl)-thiazole + L-alanine + AMP + CO2 + H2O + H+ + Diphosphate in the cytosol. thiazole phosphate synthesis, encoded by unknown gene and B762_RS0113975 and B762_RS0118460 and unknown genes and B762_RS0113980. MetaNetX MNXR69971.